One subsystem of Path2Models BMID000000142353, a genome-scale metabolic model of Staphylococcus aureus (strain MRSA ST398 / isolate S0385): 3 reactions and 1 gene.
The model assigns no subsystems; reactions are grouped by the KEGG pathway of their KEGG reaction, so a group may be only a fragment of its pathway. Arrows are two-way because the pipeline did not curate directions.

1. L-Valine:2-oxoglutarate aminotransferase, EC 2.6.1.42, 2.6.1.6
   3-methyl-2-oxobutanoate + L-glutamate <-> L-valine zwitterion + 2-oxoglutarate  (intracellular)
   Genes: SAPIG0629

2. L-Isoleucine:2-oxoglutarate aminotransferase, EC 2.6.1.42, 2.6.1.67
   2-oxoglutarate + L-isoleucine zwitterion <-> (S)-3-methyl-2-oxovalerate + L-glutamate  (intracellular)
   Genes: SAPIG0629

3. L-Leucine:2-oxoglutarate aminotransferase, EC 2.6.1.42, 2.6.1.6, 2.6.1.67
   4-methyl-2-oxopentanoate + L-glutamate <-> L-leucine zwitterion + 2-oxoglutarate  (intracellular)
   Genes: SAPIG0629

Subsystem: Glucosinolate biosynthesis